1502.0 (lanl/friendlyNets): Glycolysis / Gluconeogenesis
Organism: Clostridium perfringens
15 reactions and 16 genes.
The model file names no subsystems; reactions are grouped by the subsystem or pathway that their identifiers have in BiGG, VMH, KEGG or MetaCyc, so a group may be only a fragment of its pathway.

1. ATP:oxaloacetate carboxy-lyase (transphosphorylating;phosphoenolpyruvate-forming), EC 4.1.1.49
   Oxaloacetate + ATP → CO2 + Phosphoenolpyruvate + ADP  (cytosol)
   Genes: WP_025648231.1

2. 2-phospho-D-glycerate hydro-lyase (phosphoenolpyruvate-forming), EC 4.2.1.11
   2-Phospho-D-glycerate ⇌ H2O + Phosphoenolpyruvate  (cytosol)
   Genes: eno

3. Salicin 6-phosphate glucohydrolase, EC 3.2.1.86
   H2O + Salicin-6P → beta-D-Glucose 6-phosphate + Saligenin  (cytosol)
   Genes: WP_057232130.1

4. beta-D-Glucose 6-phosphate ketol-isomerase, EC 5.3.1.9
   beta-D-Glucose 6-phosphate ⇌ D-fructose-6-phosphate  (cytosol)
   Genes: WP_003462349.1

5. D-Glyceraldehyde-3-phosphate:NAD+ oxidoreductase(phosphorylating), EC 1.2.1.12, 1.2.1.59
   Glyceraldehyde3-phosphate + NAD + Phosphate ⇌ 1,3-Bisphospho-D-glycerate + NADH + H+  (cytosol)
   Genes: gap

6. ATP:3-phospho-D-glycerate 1-phosphotransferase, EC 2.7.2.3
   ATP + 3-Phosphoglycerate ⇌ ADP + 1,3-Bisphospho-D-glycerate  (cytosol)
   Genes: I6G60_RS08860

7. (S)-Lactate:NAD+ oxidoreductase, EC 1.1.1.27
   NAD + L-Lactate ⇌ NADH + Pyruvate + H+  (cytosol)
   Genes: I6G60_RS00970

8. ATP:pyruvate 2-O-phosphotransferase, EC 2.7.1.40
   ATP + Pyruvate → ADP + Phosphoenolpyruvate + H+  (cytosol)
   Genes: WP_057230506.1 or WP_003452279.1

9. D-glyceraldehyde-3-phosphate aldose-ketose-isomerase, EC 5.3.1.1
   Glyceraldehyde3-phosphate ⇌ Glycerone-phosphate  (cytosol)
   Genes: tpiA

10. Arbutin 6-phosphate glucohydrolase, EC 3.2.1.86
   H2O + Arbutin-6P → Quinol + beta-D-Glucose 6-phosphate  (cytosol)
   Genes: WP_057232130.1

11. 2-Phospho-D-glycerate 2,3-phosphomutase, EC 5.4.2.1, 5.4.2.11, 5.4.2.12
   2-Phospho-D-glycerate ⇌ 3-Phosphoglycerate  (cytosol)
   Genes: gpmI

12. Ethanol:NAD+ oxidoreductase, EC 1.1.1.1, 1.1.1.71
   Ethanol + NAD ⇌ NADH + H+ + Acetaldehyde  (cytosol)
   Genes: adhE or yiaY

13. Acetaldehyde:NAD+ oxidoreductase, EC 1.2.1.3, 1.2.1.5
   H2O + NAD + Acetaldehyde → NADH + Acetate + 2 H+  (cytosol)
   Genes: WP_057232132.1

14. D-glucose 1-epimerase, EC 5.1.3.3
   D-Glucose ⇌ beta-D-Glucose  (cytosol)
   Genes: WP_224393597.1

15. D-glyceraldehyde 3-phosphate:NADP+ oxidoreductase, EC 1.2.1.9
   H2O + NADP + Glyceraldehyde3-phosphate → NADPH + 2 H+ + 3-Phosphoglycerate  (cytosol)
   Genes: WP_057232166.1

Genes: WP_025648231.1, WP_057230506.1, WP_003452279.1, WP_057232130.1, gap, WP_057232132.1, WP_003462349.1, I6G60_RS00970, tpiA, I6G60_RS08860, gpmI, adhE, yiaY, eno, WP_224393597.1, WP_057232166.1